Transport Nuclear in Yarrowia lipolytica CLIB122
Subsystem of iYLI647 (yanglu12/FBA_Analysis), a genome-scale metabolic model of Yarrowia lipolytica CLIB122. It holds 23 reactions.

1. 2 Octaprenyl 6 hydroxyphenol nuclear transport
   2 Octaprenyl 6 hydroxyphenol 5 repeating units [cytoplasm] ⇌ 2 Octaprenyl 6 hydroxyphenol 5 repeating units [nucleus]

2. 2 Octaprenyl 6 methoxyprenol nuclear transport
   2 Octaprenyl 6 methoxyphenol 5 repeating units [cytoplasm] ⇌ 2 Octaprenyl 6 methoxyphenol 5 repeating units [nucleus]

3. S adenosyl L homocysteine nuclear transport
   S Adenosyl L homocysteine [cytoplasm] ⇌ S Adenosyl L homocysteine [nucleus]

4. 2 oxoglutarate nuclear transport via proton symport
   H [cytoplasm] + 2_Oxoglutarate [cytoplasm] ⇌ 2_Oxoglutarate [nucleus] + H [nucleus]

5. S adenosyl L methionine nuclear transport
   S Adenosyl L methionine [cytoplasm] ⇌ S Adenosyl L methionine [nucleus]

6. N carbomoyl L aspartate transport diffusion
   N Carbamoyl L aspartate [nucleus] ⇌ N Carbamoyl L aspartate [cytoplasm]

7. CDP nuclear transport
   CDP [cytoplasm] ⇌ CDP [nucleus]

8. CO2 nuclear transport via diffusion
   CO2 [nucleus] ⇌ CO2 [cytoplasm]

9. DADP nuclear transport
   dADP [cytoplasm] ⇌ dADP [nucleus]

10. dCDP nuclear transport
   dCDP [cytoplasm] ⇌ dCDP [nucleus]

11. dGDP nuclear transport
   dGDP [cytoplasm] ⇌ dGDP [nucleus]

12. dUMP nuclear transport
   dUMP [cytoplasm] ⇌ dUMP [nucleus]

13. GDP nuclear transport
   GDP [cytoplasm] ⇌ GDP [nucleus]

14. glutamine nuclear transport via proton symport
   H [cytoplasm] + L_Glutamine [cytoplasm] ⇌ H [nucleus] + L_Glutamine [nucleus]

15. glutamate nuclear transport via proton symport
   H [cytoplasm] + L_Glutamate [cytoplasm] ⇌ H [nucleus] + L_Glutamate [nucleus]

16. aspartate nuclear transport via proton symport
   H [cytoplasm] + L_Aspartate [cytoplasm] ⇌ H [nucleus] + L_Aspartate [nucleus]

17. phosphatidyl 1D myo insoitol nuclear transport yeast specific
   phosphatidyl 1D myo inositol yeast specific [cytoplasm] ⇌ phosphatidyl 1D myo inositol yeast specific [nucleus]

18. phosphatidyl 1D myo 4 inositol nuclear transport yeast specific
   phosphatidyl 1D myo 4 inositol yeast specific [cytoplasm] ⇌ phosphatidyl 1D myo 4 inositol yeast specific [nucleus]

19. carbamoyl phosphate nuclear transport via diffusion
   Carbamoyl_phosphate [cytoplasm] ⇌ Carbamoyl_phosphate [nucleus]

20. S Dihydrooroate nuclear transport
   S Dihydroorotate [cytoplasm] ⇌ S Dihydroorotate [nucleus]

21. H2O transport nuclear
   H2O [nucleus] ⇌ H2O [cytoplasm]

22. phosphate nuclear transport via proton symport
   H [cytoplasm] + Phosphate [cytoplasm] ⇌ H [nucleus] + Phosphate [nucleus]

23. UMP nuclear transport
   UMP [cytoplasm] ⇌ UMP [nucleus]